Shewanella_frigidimarina_NCIMB_400_SEED_model (yw595/SEED): Reactions with no subsystem (part 4 of 4)
Organism: Shewanella frigidimarina NCIMB 400
635 reactions and 298 genes.

- NAD + (S)-Hydroxyoctanoyl-CoA <=> NADH + H+ + 3-Oxooctanoyl-CoA in the cytosol. (S)-Hydroxyoctanoyl-CoA:NAD+ oxidoreductase (EC 1.1.1.35), encoded by (peg.1292 and peg.13) or (peg.1292 and peg.2566).
- H2O + 4-Nitrophenyl phosphate => Phosphate + H+ + PNP in the cytosol. 4-Nitrophenyl phosphate phosphohydrolase (EC 3.1.3.1), encoded by (peg.2439 and peg.2440) or (peg.516).
- ATP + CoA + H+ + fa4 => PPi + AMP + fa4coa in the cytosol. FACOAL150(anteiso) (EC 6.2.1.3), encoded by (peg.1317) or (peg.1551) or (peg.1667) or (peg.1769) or (peg.1991) or (peg.2408) or (peg.2974) or (peg.345) or (peg.3789).
- NAD + (3S)-3-Hydroxyadipyl-CoA <=> NADH + H+ + 3-Oxoadipyl-CoA in the cytosol. (S)-3-hydroxyacyl-CoA:NAD+ oxidoreductase (EC 1.1.1.35), encoded by (peg.1292 and peg.13) or (peg.1292 and peg.2566).
- NAD + (S)-3-Hydroxydodecanoyl-CoA <=> NADH + H+ + 3-Oxododecanoyl-CoA in the cytosol. (S)-3-Hydroxydodecanoyl-CoA:NAD+ oxidoreductase (EC 1.1.1.35), encoded by (peg.1292 and peg.13) or (peg.1292 and peg.2566).
- H2O [cytosol] + ATP [cytosol] + Cys-Gly [extracellular] => ADP [cytosol] + Phosphate [cytosol] + H+ [cytosol] + Cys-Gly [cytosol]. Dipeptide transport via ABC system (cgly) (EC 3.6.3.23, 3.A.1.5.-), encoded by peg.2474 and peg.2475.
- 24 UDP-N-acetylglucosamine + Palmitoyllipoteichoic acid (n=24), linked, unsubstituted <=> 24 UDP + Palmitoyllipoteichoic acid (n=24), linked, N-acetyl-D-glucosamine in the cytosol. palmitoyl-lipoteichoic acid synthesis (n=24), linked, N-acetylglucosamine substituted (EC 2.7.8.-), encoded by peg.2711 and peg.2712.
- 24 UDP-N-acetylglucosamine + Myristoyllipoteichoic acid (n=24), linked, unsubstituted <=> 24 UDP + Myristoyllipoteichoic acid (n=24), linked, N-acetyl-D-glucosamine in the cytosol. myristoyl-lipoteichoic acid synthesis (n=24), linked, N-acetylglucosamine substituted (EC 2.7.8.-), encoded by peg.2711 and peg.2712.
- ATP + CoA + H+ + fa3 => PPi + AMP + fa3coa in the cytosol. FACOAL150(ISO) (EC 6.2.1.3), encoded by (peg.1317) or (peg.1551) or (peg.1667) or (peg.1769) or (peg.1991) or (peg.2408) or (peg.2974) or (peg.345) or (peg.3789).
- H+ [extracellular] + Thymidine [extracellular] <=> H+ [cytosol] + Thymidine [cytosol]. Thymidine ion-coupled transport, encoded by peg.952.
- 24 UDP-N-acetylglucosamine + Anteisoheptadecanoyllipoteichoic acid (n=24), linked, unsubstituted <=> 24 UDP + Anteisoheptadecanoyllipoteichoic acid (n=24), linked, N-acetyl-D-glucosamine in the cytosol. anteisoheptadecanoyl-lipoteichoic acid synthesis (n=24), linked, N-acetylglucosamine substituted (EC 2.7.8.-), encoded by peg.2711 and peg.2712.
- Isopentenyldiphosphate + Farnesyldiphosphate => PPi + Geranylgeranyl diphosphate in the cytosol. trans,trans-Farnesyl-diphosphate:isopentenyl-diphosphate (EC 2.5.1.29), encoded by (peg.2676) or (peg.2967).
- Isopentenyldiphosphate + Geranylgeranyl diphosphate => PPi + pendp in the cytosol. GGTT (EC 2.5.1.81), encoded by (peg.2676) or (peg.2967).
- Isopentenyldiphosphate + pendp => PPi + all-trans-Hexaprenyl diphosphate in the cytosol. PPTT (EC 2.5.1.33), encoded by (peg.2676) or (peg.2967).
- Isopentenyldiphosphate + all-trans-Hexaprenyl diphosphate => PPi + all-trans-Heptaprenyl diphosphate in the cytosol. trans-hexaprenyltranstransferase (EC 2.5.1.30), encoded by (peg.2676) or (peg.2967).
- Isopentenyldiphosphate + all-trans-Heptaprenyl diphosphate => PPi + Farnesylfarnesylgeraniol in the cytosol. rxn12008 (EC 2.5.1.-), encoded by (peg.2676) or (peg.2967).
- H+ + 1-4-Dihydroxy-2-naphthoate + Farnesylfarnesylgeraniol => CO2 + PPi + 2-Demethylmenaquinol 8 in the cytosol. 1,4-dihydroxy-2-naphthoate octaprenyltransferase (EC 2.5.1.74), encoded by peg.2614.
- H+ + Malonyl-acyl-carrierprotein- + 12-methyl-tridecanoyl-ACP => CO2 + ACP + 14-methyl-3-oxo-pentadecanoyl-ACP in the cytosol. 12-methyl-tridecanoyl-ACP:malonyl-[acyl-carrier-protein] C-acyltransferase (decarboxylating) (EC 2.3.1.0), encoded by peg.1449 and peg.1453.
- NADPH + H+ + 14-methyl-3-oxo-pentadecanoyl-ACP <=> NADP + 14-methyl-3-hydroxy-pentadecanoyl-ACP in the cytosol. 14-methyl-3-oxo-pentadecanoyl-ACP:NADP+ oxidoreductase (EC 1.1.1.0), encoded by peg.1451.
- 14-methyl-3-hydroxy-pentadecanoyl-ACP <=> H2O + 14-methyl-trans-pentadec-2-enoyl-ACP in the cytosol. 14-methyl-3-hydroxy-pentadecanoyl-ACP hydro-lyase (EC 4.2.1.0), encoded by peg.1230.
- AMP + H+ + Triphosphate <=> ADP + PPi in the cytosol. adenylate kinase (Inorganic triphosphate) (EC 2.7.4.3), encoded by peg.1491.
- K+ [extracellular] <=> K+ [cytosol]. Potassium uptake (EC 1.A.1.-.-), encoded by (peg.1646) or (peg.294) or (peg.3189) or (peg.3354).
- H+ + H2CO3 <=> H2O + CO2 in the cytosol. Carbonic acid hydro-lyase (EC 4.2.1.1), encoded by peg.1694.
- H2O + dUMP => Phosphate + H+ + Deoxyuridine in the cytosol. 5'-nucleotidase (dUMP) (EC 3.1.3.5), encoded by (peg.1007) or (peg.1061) or (peg.2229) or (peg.353).
- H+ [extracellular] + Deoxyuridine [extracellular] <=> H+ [cytosol] + Deoxyuridine [cytosol]. deoxyuridine transport in via proton symport, encoded by peg.952.
- H2O [cytosol] + ATP [cytosol] + ala-L-glu-L [extracellular] => ADP [cytosol] + Phosphate [cytosol] + H+ [cytosol] + ala-L-glu-L [cytosol]. Dipeptide transport via ABC system (ala-glu) (EC 3.A.1.5.-), encoded by peg.2474 and peg.2475.
- H2O [cytosol] + ATP [cytosol] + Gly-Gln [extracellular] => ADP [cytosol] + Phosphate [cytosol] + H+ [cytosol] + Gly-Gln [cytosol]. Dipeptide transport via ABC system (gly-gln) (EC 3.6.3.23, 3.A.1.5.-), encoded by peg.2474 and peg.2475.
- H+ [extracellular] + L-Isoleucine [extracellular] <=> H+ [cytosol] + L-Isoleucine [cytosol]. Branched chain amino acid:H+ symporter (Isoleucine), encoded by peg.630.
- H2O [cytosol] + ATP [cytosol] + Nitrate [extracellular] => ADP [cytosol] + Phosphate [cytosol] + H+ [cytosol] + Nitrate [cytosol]. Nitrate-ABC transport (EC 3.6.3.26, 7.3.2.e), encoded by peg.3249.
- 24 UDP-N-acetylglucosamine + Isotetradecanoyllipoteichoic acid (n=24), linked, unsubstituted <=> 24 UDP + Isotetradecanoyllipoteichoic acid (n=24), linked, N-acetyl-D-glucosamine in the cytosol. isotetradecanoyl-lipoteichoic acid synthesis (n=24), linked, N-acetylglucosamine substituted (EC 2.7.8.-), encoded by peg.2711 and peg.2712.
- H2O [cytosol] + ATP [cytosol] + gly-asn-L [extracellular] => ADP [cytosol] + Phosphate [cytosol] + H+ [cytosol] + gly-asn-L [cytosol]. Dipeptide transport via ABC system (gly-asn) (EC 3.A.1.5.-), encoded by peg.2474 and peg.2475.
- NAD + (S)-Hydroxydecanoyl-CoA <=> NADH + H+ + 3-Oxodecanoyl-CoA in the cytosol. (S)-Hydroxydecanoyl-CoA:NAD+ oxidoreductase (EC 1.1.1.35), encoded by (peg.1292 and peg.13) or (peg.1292 and peg.2566).
- ATP + CoA + H+ + fa12 => PPi + AMP + fa12coa in the cytosol. FACOAL170(anteiso) (EC 6.2.1.3), encoded by (peg.1317) or (peg.1551) or (peg.1667) or (peg.1769) or (peg.1991) or (peg.2408) or (peg.2974) or (peg.345) or (peg.3789).
- H2O [cytosol] + ATP [cytosol] + Cd2+ [cytosol] => ADP [cytosol] + Phosphate [cytosol] + H+ [cytosol] + Cd2+ [extracellular]. cadmium transport out via ABC system (EC 3.6.3.3, 3.6.3.46, 3.A.3.-.-), encoded by (peg.206) or (peg.3305).
- H+ [extracellular] + K+ [extracellular] + Cd2+ [cytosol] <=> H+ [cytosol] + K+ [cytosol] + Cd2+ [extracellular]. cadminum transport out via antiport, encoded by (peg.3310) or (peg.3315).
- UDP-N-acetylglucosamine + Phosphoenolpyruvate <=> Phosphate + H+ + UDP-N-acetylglucosamine enolpyruvate in the cytosol. Phosphoenolpyruvate:UDP-N-acetyl-D-glucosamine (EC 2.5.1.7), encoded by peg.3228.
- NADPH + H+ + UDP-N-acetylglucosamine enolpyruvate => NADP + UDP-MurNAc in the cytosol. UDP-N-acetylmuramate:NADP+ oxidoreductase (EC 1.1.1.158, 1.3.1.98), encoded by peg.129.
- S-Dihydroorotate + Ubiquinone-8 => Orotate + Ubiquinol-8 in the cytosol. dihydoorotic acid dehydrogenase (quinone8) (EC 1.3.3.1, 1.3.5.2), encoded by peg.2149.
- H+ + Malonyl-acyl-carrierprotein- + 6-methyl-heptanoyl-ACP => CO2 + ACP + 8-methyl-3-oxo-nonanoyl-ACP in the cytosol. 6-methyl-heptanoyl-ACP:malonyl-[acyl-carrier-protein] C-acyltransferase (decarboxylating) (EC 2.3.1.0), encoded by peg.1449 and peg.1453.
- NADPH + H+ + 8-methyl-3-oxo-nonanoyl-ACP <=> NADP + 8-methyl-3-hydroxy-nonanoyl-ACP in the cytosol. 8-methyl-3-oxo-nonanoyl-ACP:NADP+ oxidoreductase (EC 1.1.1.0), encoded by peg.1451.
- 8-methyl-3-hydroxy-nonanoyl-ACP <=> H2O + 8-methyl-trans-non-2-enoyl-ACP in the cytosol. 8-methyl-3-hydroxy-nonanoyl-ACP hydro-lyase (EC 4.2.1.0), encoded by peg.1230.
- FADH2 + Ubiquinone-8 => FAD + Ubiquinol-8 in the cytosol. succinate dehyrdogenase, encoded by (peg.2262 and peg.2263 and peg.2264 and peg.3878) or (peg.439 and peg.440) or (peg.643 and peg.644).
- (S)-Hydroxyhexanoyl-CoA <=> H2O + (2E)-Hexenoyl-CoA in the cytosol. (S)-Hydroxyhexanoyl-CoA hydro-lyase (EC 4.2.1.17), encoded by (peg.13) or (peg.2566) or (peg.3203) or (peg.3345).
- NAD + NADPH <=> NADH + NADP in the cytosol. NADPH:NAD+ oxidoreductase (B-specific) (EC 1.6.1.2), encoded by peg.3068 and peg.3069.
- ATP + CoA + Propionate <=> ADP + Phosphate + Propionyl-CoA in the cytosol. Propanoate:CoA ligase (ADP-forming) (EC 6.2.1.13), encoded by peg.1422.
- H2O [cytosol] + ATP [cytosol] + gly-asp-L [extracellular] => ADP [cytosol] + Phosphate [cytosol] + H+ [cytosol] + gly-asp-L [cytosol]. Dipeptide transport via ABC system (gly-asp) (EC 3.6.3.23), encoded by peg.2474 and peg.2475.
- H2O [cytosol] + ATP [cytosol] + Hg2+ [cytosol] => ADP [cytosol] + Phosphate [cytosol] + H+ [cytosol] + Hg2+ [extracellular]. Mercury (Hg+2) ABC transporter, encoded by (peg.206) or (peg.3305).
- 24 UDP-N-acetylglucosamine + Isoheptadecanoyllipoteichoic acid (n=24), linked, unsubstituted <=> 24 UDP + Isoheptadecanoyllipoteichoic acid (n=24), linked, N-acetyl-D-glucosamine in the cytosol. isoheptadecanoyl-lipoteichoic acid synthesis (n=24), linked, N-acetylglucosamine substituted (EC 2.7.8.-), encoded by peg.2711 and peg.2712.
- ATP + GTP <=> AMP + Guanosine 5'-triphosphate,3'-diphosphate in the cytosol. ATP:GTP 3'-pyrophosphotransferase (EC 2.7.6.5), encoded by (peg.347) or (peg.999).
- H2O + Guanosine 5'-triphosphate,3'-diphosphate => Phosphate + H+ + Guanosine 3',5'-bis(diphosphate) in the cytosol. Guanosine 3'-diphosphate 5'-triphosphate 5'-phosphohydrolase (EC 3.6.1.11), encoded by peg.444.
- H2O + Guanosine 3',5'-bis(diphosphate) => PPi + GDP in the cytosol. Guanosine-3',5'-bis(diphosphate) 3'-pyrophosphohydrolase (EC 3.1.7.2), encoded by peg.347.
- H+ + Malonyl-acyl-carrierprotein- + 10-methyl-undecanoyl-ACP => CO2 + ACP + 12-methyl-3-oxo-tridecanoyl-ACP in the cytosol. 10-methyl-undecanoyl-ACP:malonyl-[acyl-carrier-protein] C-acyltransferase (decarboxylating) (EC 2.3.1.0), encoded by peg.1449 and peg.1453.
- NADPH + H+ + 12-methyl-3-oxo-tridecanoyl-ACP <=> NADP + 12-methyl-3-hydroxy-tridecanoyl-ACP in the cytosol. 12-methyl-3-oxo-tridecanoyl-ACP:NADP+ oxidoreductase (EC 1.1.1.0), encoded by peg.1451.
- 12-methyl-3-hydroxy-tridecanoyl-ACP <=> H2O + 12-methyl-trans-tridec-2-enoyl-ACP in the cytosol. 12-methyl-3-hydroxy-tridecanoyl-ACP hydro-lyase (EC 4.2.1.0), encoded by peg.1230.
- H+ [extracellular] + L-Lactate [extracellular] <=> H+ [cytosol] + L-Lactate [cytosol]. L-lactate reversible transport via proton symport, encoded by peg.2680.
- NADP + Protein dithiol <=> NADPH + H+ + Protein disulfide in the cytosol. NADPH:protein-disulfide oxidoreductase (EC 1.8.1.8), encoded by peg.3491.
- ATP + NH3 + Undecaprenyl-diphospho-N-acetylmuramoyl-(N-acetylglucosamine)-L-alanyl-D-glutamyl-L-lysyl-D-alanyl-D-alanine => ADP + Phosphate + H+ + Undecaprenyl-diphospho-N-acetylmuramoyl-(N-acetylglucosamine)-L-alanyl-D-glutaminyl-L-lysyl-D-alanyl-D-alanine in the cytosol. Undecaprenyl-diphospho-N-acetylmuramoyl-(N-acetylglucosamine)- (EC 6.3.1.2), encoded by peg.310.
- H2O [cytosol] + ATP [cytosol] + L-alanylglycine [extracellular] => ADP [cytosol] + Phosphate [cytosol] + H+ [cytosol] + L-alanylglycine [cytosol]. Dipeptide transport via ABC system (ala-gly) (EC 3.6.3.23, 3.A.1.5.-), encoded by peg.2474 and peg.2475.
- H+ + Malonyl-acyl-carrierprotein- + 8-methyl-nonanoyl-ACP => CO2 + ACP + 10-methyl-3-oxo-undecanoyl-ACP in the cytosol. 8-methyl-nonanoyl-ACP:malonyl-[acyl-carrier-protein] C-acyltransferase (decarboxylating) (EC 2.3.1.0), encoded by peg.1449 and peg.1453.
- NADPH + H+ + 10-methyl-3-oxo-undecanoyl-ACP <=> NADP + 10-methyl-3-hydroxy-undecanoyl-ACP in the cytosol. 10-methyl-3-oxo-undecanoyl-ACP:NADP+ oxidoreductase (EC 1.1.1.0), encoded by peg.1451.
- 10-methyl-3-hydroxy-undecanoyl-ACP <=> H2O + 10-methyl-trans-undec-2-enoyl-ACP in the cytosol. 10-methyl-3-hydroxy-undecanoyl-ACP hydro-lyase (EC 4.2.1.0), encoded by peg.1230.
- (S)-Hydroxydecanoyl-CoA <=> H2O + (2E)-Decenoyl-CoA in the cytosol. (S)-Hydroxydecanoyl-CoA hydro-lyase (EC 4.2.1.17), encoded by (peg.13) or (peg.2566) or (peg.3203) or (peg.3345).
- H2O + 4-(Phosphonooxy)-threonine => Phosphate + H+ + 4-Hydroxy-L-threonine in the cytosol. O-Phospho-4-hydroxy-L-threonine phospho-lyase (adding water) (EC 4.2.3.1), encoded by peg.2787.
- H2O [cytosol] + ATP [cytosol] + Cbl [extracellular] => ADP [cytosol] + Phosphate [cytosol] + H+ [cytosol] + Cbl [cytosol]. Cob(1)alamin transport via ABC system (EC 3.6.3.33), encoded by peg.832 and peg.853.
- H+ [extracellular] + Deoxyinosine [extracellular] <=> H+ [cytosol] + Deoxyinosine [cytosol]. deoxyinosine transport in via proton symport, encoded by peg.952.
- 0.5 O2 [cytosol] + 2.5 H+ [cytosol] + Ubiquinol-8 [cytosol] => H2O [cytosol] + 2.5 H+ [extracellular] + Ubiquinone-8 [cytosol]. cytochrome oxidase bo3 (ubiquinol-8: 2.5 protons), encoded by (peg.1092 and peg.1093) or (peg.214 and peg.215 and peg.216) or (peg.3086 and peg.3087) or (peg.3175 and peg.3176) or (peg.3878).
- L-Tryptophan [extracellular] + H+ [extracellular] <=> L-Tryptophan [cytosol] + H+ [cytosol]. L-tryptophan transport in via proton symport (EC 2.A.3.1.-), encoded by peg.251.
- H2O [cytosol] + ATP [cytosol] + Gly-Met [extracellular] => ADP [cytosol] + Phosphate [cytosol] + H+ [cytosol] + Gly-Met [cytosol]. Dipeptide transport via ABC system (gly-met) (EC 3.6.3.23, 3.A.1.5.-), encoded by peg.2474 and peg.2475.
- H+ [extracellular] + Uracil [extracellular] <=> H+ [cytosol] + Uracil [cytosol]. Uracil ion-coupled transport (EC 2.A.40.-.-), encoded by peg.1681.
- H+ + Quinol + 2 NO <=> H2O + Chinone + Nitrous oxide in the cytosol. Nitrous-oxide:(acceptor) oxidoreductase (NO-forming) (EC 1.7.99.7), encoded by peg.3123.
- UDP-N-acetylglucosamine <=> UDP-N-acetyl-D-galactosamine in the cytosol. UDP-N-acetyl-D-glucosamine 4-epimerase (EC 5.1.3.7), encoded by peg.1277.
- NAD + (S)-Hydroxyhexanoyl-CoA <=> NADH + H+ + 3-Oxohexanoyl-CoA in the cytosol. (S)-Hydroxyhexanoyl-CoA:NAD+ oxidoreductase (EC 1.1.1.35), encoded by (peg.1292 and peg.13) or (peg.1292 and peg.2566).
- H+ [extracellular] + Deoxyadenosine [extracellular] <=> H+ [cytosol] + Deoxyadenosine [cytosol]. DADNt2, encoded by peg.952.
- H2O [cytosol] + ATP [cytosol] + Ala-His [extracellular] => ADP [cytosol] + Phosphate [cytosol] + H+ [cytosol] + Ala-His [cytosol]. Dipeptide transport via ABC system (ala-his) (EC 3.6.3.23, 3.A.1.5.-), encoded by peg.2474 and peg.2475.
- 24 UDP-N-acetylglucosamine + Anteisopentadecanoyllipoteichoic acid (n=24), linked, unsubstituted <=> 24 UDP + Anteisopentadecanoyllipoteichoic acid (n=24), linked, N-acetyl-D-glucosamine in the cytosol. anteisopentadecanoyl-lipoteichoic acid synthesis (n=24), linked, N-acetylglucosamine substituted (EC 2.7.8.-), encoded by peg.2711 and peg.2712.
- (S)-3-Hydroxyhexadecanoyl-CoA <=> H2O + (2E)-Hexadecenoyl-CoA in the cytosol. (S)-3-Hydroxyhexadecanoyl-CoA hydro-lyase (EC 4.2.1.17), encoded by (peg.13) or (peg.2566) or (peg.3203) or (peg.3345).
- H2O [cytosol] + ATP [cytosol] + Gly-Leu [extracellular] => ADP [cytosol] + Phosphate [cytosol] + Gly-Leu [cytosol]. Gly-Leu ABC transporters (EC 3.A.1.5.-), encoded by peg.2474 and peg.2475.
- FAD + Butyryl-CoA <=> Crotonyl-CoA + FADH2 in the cytosol. Butanoyl-CoA:oxygen 2-oxidoreductase (EC 1.3.3.6), encoded by peg.2618.
- H2O [cytosol] + ATP [cytosol] + Pb [cytosol] => ADP [cytosol] + Phosphate [cytosol] + H+ [cytosol] + Pb [extracellular]. Lead (Pb+2) ABC transporter, encoded by (peg.206) or (peg.3305).
- H+ [extracellular] + Adenosine [extracellular] <=> H+ [cytosol] + Adenosine [cytosol]. ADNt2r, encoded by peg.952.
- Co2+ [extracellular] => Co2+ [cytosol]. cobalt transport in/out via permease (no H+), encoded by peg.2395 and peg.900.
- H2O [cytosol] + ATP [cytosol] + ala-L-asp-L [extracellular] => ADP [cytosol] + Phosphate [cytosol] + H+ [cytosol] + ala-L-asp-L [cytosol]. Dipeptide transport via ABC system (ala-asp) (EC 3.6.3.23, 3.A.1.5.-), encoded by peg.2474 and peg.2475.
- 24 UDP-N-acetylglucosamine + Isohexadecanoyllipoteichoic acid (n=24), linked, unsubstituted <=> 24 UDP + Isohexadecanoyllipoteichoic acid (n=24), linked, N-acetyl-D-glucosamine in the cytosol. isohexadecanoyl-lipoteichoic acid synthesis (n=24), linked, N-acetylglucosamine substituted (EC 2.7.8.-), encoded by peg.2711 and peg.2712.
- 24 UDP-N-acetylglucosamine + Stearoyllipoteichoic acid (n=24), linked, unsubstituted <=> 24 UDP + Stearoyllipoteichoic acid (n=24), linked, N-acetyl-D-glucosamine in the cytosol. stearoyl-lipoteichoic acid synthesis (n=24), linked, N-acetylglucosamine substituted (EC 2.7.8.-), encoded by peg.2711 and peg.2712.
- ATP + CoA + H+ + fa6 => PPi + AMP + fa6coa in the cytosol. FACOAL160(ISO) (EC 6.2.1.3), encoded by (peg.1317) or (peg.1551) or (peg.1667) or (peg.1769) or (peg.1991) or (peg.2408) or (peg.2974) or (peg.345) or (peg.3789).
- 3 H2O + 7,8-Dihydroneopterin 3'-triphosphate => 3 Phosphate + 3 H+ + Dihydroneopterin in the cytosol. 2-Amino-4-hydroxy-6-(erythro-1,2,3-trihydroxypropyl) (EC 3.1.3.1), encoded by (peg.2439 and peg.2440) or (peg.516).
- H2O [cytosol] + ATP [cytosol] + L-Proline [extracellular] => ADP [cytosol] + Phosphate [cytosol] + H+ [cytosol] + L-Proline [cytosol]. L-Proline-ABC transport (EC 3.6.3.22), encoded by peg.1754 and peg.1755.
- H2O [cytosol] + ATP [cytosol] + Gly-Phe [extracellular] => ADP [cytosol] + Phosphate [cytosol] + Gly-Phe [cytosol]. Gly-Phe ABC transporters (EC 3.A.1.5.-), encoded by peg.2474 and peg.2475.
- H2O + 2',3'-Cyclic AMP => 3'-AMP in the cytosol. 2',3'-Cyclic AMP 3'-nucleotidohydrolase (EC 3.1.4.16), encoded by peg.2253.
- H2O + AppppA => 2 ADP in the cytosol. P1,P4-Bis(5'-nucleosyl)-tetraphosphate nucleotidebisphosphohydrolase (EC 3.6.1.41), encoded by peg.2959.
- (S)-3-Hydroxydodecanoyl-CoA <=> H2O + (2E)-Dodecenoyl-CoA in the cytosol. (S)-3-Hydroxydodecanoyl-CoA hydro-lyase (EC 4.2.1.17), encoded by (peg.13) or (peg.2566) or (peg.3203) or (peg.3345).
- H2O [cytosol] + ATP [cytosol] + Putrescine [extracellular] => ADP [cytosol] + Phosphate [cytosol] + H+ [cytosol] + Putrescine [cytosol]. Putrescine-ABC transport (EC 3.6.3.31), encoded by peg.2887 and peg.2888 and peg.2889 and peg.2890.
- H2O [cytosol] + ATP [cytosol] + Vitamin B12r [extracellular] => ADP [cytosol] + Phosphate [cytosol] + H+ [cytosol] + Vitamin B12r [cytosol]. Cobalamin uptake in via ABC transport (EC 3.6.3.33), encoded by peg.832 and peg.853.
- (S)-Hydroxyoctanoyl-CoA <=> H2O + (2E)-Octenoyl-CoA in the cytosol. (S)-Hydroxyoctanoyl-CoA hydro-lyase (EC 4.2.1.17), encoded by (peg.13) or (peg.2566) or (peg.3203) or (peg.3345).
- O2 + S-Dihydroorotate => H2O2 + Orotate in the cytosol. (S)-Dihydroorotate:oxygen oxidoreductase (EC 1.3.3.1), encoded by peg.2149.
- NAD + (S)-3-Hydroxytetradecanoyl-CoA <=> NADH + H+ + 3-Oxotetradecanoyl-CoA in the cytosol. (S)-3-Hydroxytetradecanoyl-CoA:NAD+ oxidoreductase (EC 1.1.1.35), encoded by (peg.1292 and peg.13) or (peg.1292 and peg.2566).
- H2O [cytosol] + ATP [cytosol] + ala-L-Thr-L [extracellular] => ADP [cytosol] + Phosphate [cytosol] + H+ [cytosol] + ala-L-Thr-L [cytosol]. Dipeptide transport via ABC system (ala-thr) (EC 3.A.1.5.-), encoded by peg.2474 and peg.2475.
- H2O [cytosol] + ATP [cytosol] + gly-pro-L [extracellular] => ADP [cytosol] + Phosphate [cytosol] + H+ [cytosol] + gly-pro-L [cytosol]. Dipeptide transport via ABC system (gly-pro-L) (EC 3.A.1.5.-), encoded by peg.2474 and peg.2475.
- H2O + gly-pro-L => Glycine + H+ + L-Proline in the cytosol. aminopeptidase, encoded by (peg.1218) or (peg.1398) or (peg.2155) or (peg.3114) or (peg.3144) or (peg.882) or (peg.917).
- H2O + Nicotinate ribonucleotide => Phosphate + H+ + Nicotinate D-ribonucleoside in the cytosol. Nicotinate D-ribonucleotide phosphohydrolase (EC 3.1.3.5), encoded by (peg.1061) or (peg.2229).
- Phosphate + Nicotinate D-ribonucleoside <=> Niacin + Ribose 1-phosphate in the cytosol. Nicotinate D-ribonucleoside:orthophosphate ribosyltransferase (EC 2.4.2.1), encoded by peg.957.
- PPi + Nicotinate ribonucleotide <=> H+ + PRPP + Niacin in the cytosol. Nicotinate D-ribonucleotide:pyrophosphate phosphoribosyltransferase (EC 2.4.2.11), encoded by GAPFILLING.
- PRPP + XAN => PPi + XMP in the cytosol. XMP:pyrophosphate phosphoribosyltransferase (EC 2.4.2.8), encoded by (peg.3103) or (peg.779).
- Phosphate + N-Ribosylnicotinamide <=> Nicotinamide + Ribose 1-phosphate in the cytosol. N-Ribosylnicotinamide:orthophosphate ribosyltransferase (EC 2.4.2.1), encoded by peg.957.
- 2 H+ [cytosol] + H2 [cytosol] + Ubiquinone-8 [cytosol] => 2 H+ [extracellular] + Ubiquinol-8 [cytosol]. hydrogenase (ubiquinone-8: 2 protons) (EC 1.18.99.1), encoded by (peg.1092 and peg.2036 and peg.2037 and peg.2629) or (peg.2036 and peg.2037).
- H2O + Nicotinamide ribonucleotide => Phosphate + H+ + N-Ribosylnicotinamide in the cytosol. Nicotinamide ribonucleotide phosphohydrolase (EC 3.1.3.5), encoded by (peg.1061) or (peg.2229).
- H2O + PPi => 2 Phosphate + 2 H+ in the cytosol. Pyrophosphate phosphohydrolase (EC 3.6.1.1), encoded by peg.3392.
- 24 UDP-N-acetylglucosamine + Isopentadecanoyllipoteichoic acid (n=24), linked, unsubstituted <=> 24 UDP + Isopentadecanoyllipoteichoic acid (n=24), linked, N-acetyl-D-glucosamine in the cytosol. isopentadecanoyl-lipoteichoic acid synthesis (n=24), linked, N-acetylglucosamine substituted (EC 2.7.8.-), encoded by peg.2711 and peg.2712.
- Phosphate [cytosol] + H+ [cytosol] => Phosphate [extracellular] + H+ [extracellular]. PIt6 (EC 2.A.20.-.-), encoded by (peg.1308) or (peg.3703) or (peg.541).
- H2O [cytosol] + ATP [cytosol] + Taurine [extracellular] => ADP [cytosol] + Phosphate [cytosol] + H+ [cytosol] + Taurine [cytosol]. Taurine-ABC transport (EC 3.6.3.36, 3.A.1.17.-), encoded by peg.3249.
- Succinylbenzoyl-CoA => CoA + 1-4-Dihydroxy-2-naphthoate in the cytosol. O-Succinylbenzoyl-CoA 1,4-dihydroxy-2-naphthoate-lyase (EC 4.1.3.36), encoded by peg.3840.
- NAD + CoA + ACTN <=> NADH + Acetyl-CoA + H+ + Acetaldehyde in the cytosol. Acetoin dehydrogenase (EC 2.3.1.190), encoded by peg.300 and peg.302 and peg.303 and peg.304.
- H2O [cytosol] + ATP [cytosol] + Ala-Gln [extracellular] => ADP [cytosol] + Phosphate [cytosol] + H+ [cytosol] + Ala-Gln [cytosol]. Dipeptide transport via ABC system (ala-gln) (EC 3.6.3.23, 3.A.1.5.-), encoded by peg.2474 and peg.2475.
- ATP + 2 D-Alanine => ADP + Phosphate + H+ + Ala-Ala in the cytosol. D-AlanineD-Alanine ligase (ADP-forming) (EC 6.3.2.4), encoded by peg.2447.
- ATP + Ala-Ala + UDP-N-acetylmuramoyl-L-alanyl-D-gamma-glutamyl-meso-2-6-diaminopimelate => ADP + Phosphate + H+ + UDP-N-acetylmuramoyl-L-alanyl-D-glutamyl-6-carboxy-L-lysyl-D-alanyl- D-alanine in the cytosol. UDP-N-acetylmuramoyl-L-alanyl-D-glutamyl-meso-2,6- (EC 6.3.2.15), encoded by peg.3628.
- H2O [cytosol] + ATP [cytosol] + L-Isoleucine [extracellular] => ADP [cytosol] + Phosphate [cytosol] + H+ [cytosol] + L-Isoleucine [cytosol]. L-Isoleucine-ABC transport (EC 3.6.3.22), encoded by peg.1770 and peg.1771.
- H+ [extracellular] + Deoxycytidine [extracellular] <=> H+ [cytosol] + Deoxycytidine [cytosol]. Deoxycytidine ion-coupled transport, encoded by peg.952.
- H2O + ATP => ADP + Phosphate + H+ in the cytosol. ATP phosphohydrolase (protein-secreting) (EC 3.6.1.3), spontaneous (no gene).
- H+ + 2-isopropyl-3-oxosuccinate => CO2 + 4MOP in the cytosol. 2-Oxo-4-methyl-3-carboxypentanoate decarboxylation, spontaneous (no gene).
- H2O + 5-Hydroxyisourate => CO2 + (R)-Allantoin in the cytosol. rxn04132, spontaneous (no gene).
- H2O + 5-Hydroxyisourate => CO2 + Allantoin in the cytosol. rxn04133, spontaneous (no gene).
- H2O [cytosol] => H2O [extracellular]. H2Ot5, spontaneous (no gene).
- CO2 [extracellular] <=> CO2 [cytosol]. CO2 transport via diffusion, spontaneous (no gene).
- O2 [extracellular] <=> O2 [cytosol]. O2 transport via diffusion, spontaneous (no gene).
- L-Glutamate5-semialdehyde => H2O + H+ + 1-Pyrroline-5-carboxylate in the cytosol. L-glutamate 5-semialdehyde dehydratase (spontaneous), spontaneous (no gene).
- H+ + 2-Amino-3-oxo-4-phosphonooxybutyrate => CO2 + 3-Amino-2-oxopropyl phosphate in the cytosol. rxn05116, spontaneous (no gene).
- L-2-Amino-6-oxopimelate => H2O + H+ + tetrahydrodipicolinate in the cytosol. rxn03012 (EC 3.5.99.-), spontaneous (no gene).
- 2 H+ + Carbamate <=> CO2 + NH3 in the cytosol. carbamate hydro-lyase (EC 4.2.1.104), spontaneous (no gene).
- H+ + L-2-Amino-acetoacetate => CO2 + Aminoacetone in the cytosol. L-2-amino-3-oxobutanoate decarboxylation (spontaneous), spontaneous (no gene).
- H+ + 5-Hydroxy-2-oxo-4-ureido-2,5-dihydro-1H-imidazole-5-carboxylate => CO2 + (R)-Allantoin in the cytosol. rxn04457, spontaneous (no gene).
- H+ + 5-Hydroxy-2-oxo-4-ureido-2,5-dihydro-1H-imidazole-5-carboxylate => CO2 + Allantoin in the cytosol. rxn04456 (EC 4.1.1.-), spontaneous (no gene).
- 2-Aminoadipate 6-semialdehyde => H2O + H+ + delta1-Piperideine-6-L-carboxylate in the cytosol. 2-Aminoadipate 6-semialdehyde (EC 1.4.1.18), spontaneous (no gene).
- 2-Oxo-6-aminocaproate => H2O + H+ + delta1-Piperideine-2-carboxylate in the cytosol. 6-Amino-2-oxohexanoate cyclation, spontaneous (no gene).
- Urea [extracellular] <=> Urea [cytosol]. Urea transport via facilitate diffusion, spontaneous (no gene).
- Cl- [extracellular] <=> Cl- [cytosol]. chlorideion transport out via diffusion, encoded by UNIVERSAL.
- H2O [cytosol] + ATP [cytosol] + Mg_Mg [extracellular] => ADP [cytosol] + Phosphate [cytosol] + H+ [cytosol] + Mg_Mg [cytosol]. magnesium transport via ABC system (EC 3.6.3.2, 7.2.2.m), encoded by UNIVERSAL.
- H2O [cytosol] + ATP [cytosol] + fe3 [extracellular] => ADP [cytosol] + Phosphate [cytosol] + H+ [cytosol] + fe3 [cytosol]. Fe3+-ABC transport (EC 3.6.3.30, 7.2.2.e), encoded by UNIVERSAL.
- H2O + NAD + Glycolaldehyde <=> NADH + 2 H+ + Glycolate in the cytosol. glycolaldehyde:NAD+ oxidoreductase (EC 1.2.1.21), encoded by GAPFILLING.
- NADP + Glycolate <=> NADPH + Glyoxalate + H+ in the cytosol. Glycolate:NADP+ oxidoreductase (EC 1.1.1.79), encoded by GAPFILLING.
- H2O + NAD + Glyoxalate <=> NADH + 2 H+ + Oxalate in the cytosol. aldehyde dehydrogenase (glyoxylate, NAD), encoded by (peg.841) or (peg.894).
- H2O + 5-Amino-6--5-phosphoribitylaminouracil => Phosphate + H+ + 4--1-D-Ribitylamino-5-aminouracil in the cytosol. pyrimidine phosphatase (EC 3.1.3.-), encoded by GAPFILLING.
- H2O [cytosol] + ATP [cytosol] + Mn2+ [extracellular] => ADP [cytosol] + Phosphate [cytosol] + Mn2+ [cytosol] + H+ [cytosol]. Manganese-ABC transport (EC 3.6.3.35, 3.A.1.15.-, 7.2.2.c), encoded by GAPFILLING.
- NADH + H+ + But-2-enoyl-[acyl-carrier protein] => NAD + Butyryl-ACP in the cytosol. Butyryl-[acyl-carrier protein]:malonyl-CoA (EC 1.3.1.9), encoded by GAPFILLING.
- NADH + H+ + (2E)-Tetradecenoyl-[acp] => NAD + Myristoyl-ACP in the cytosol. Tetradecanoyl-[acyl-carrier protein]:malonyl-CoA (EC 1.3.1.9), encoded by GAPFILLING.
- NADH + H+ + (2E)-Dodecenoyl-[acp] => NAD + Dodecanoyl-ACP in the cytosol. Dodecanoyl-[acyl-carrier protein]:malonyl-CoA (EC 1.3.1.9), encoded by GAPFILLING.
- NADH + H+ + (2E)-Octenoyl-[acp] => NAD + Octanoyl-ACP in the cytosol. Octanoyl-[acyl-carrier protein]:malonyl-CoA (EC 1.3.1.9), encoded by GAPFILLING.
- NADH + H+ + (2E)-Hexenoyl-[acp] => NAD + Hexanoyl-ACP in the cytosol. Hexanoyl-[acyl-carrier protein]:malonyl-CoA (EC 1.3.1.9), encoded by GAPFILLING.
- NADH + H+ + (2E)-Decenoyl-[acp] => NAD + Decanoyl-ACP in the cytosol. Decanoyl-[acyl-carrier protein]:malonyl-CoA (EC 1.3.1.9), encoded by GAPFILLING.
- NADH + H+ + (2E)-Hexadecenoyl-[acp] => NAD + hexadecanoyl-acp in the cytosol. Hexadecanoyl-[acyl-carrier protein]:malonyl-CoA (EC 1.3.1.9), encoded by GAPFILLING.
- H+ + hexadecanoyl-acp + Malonyl-acyl-carrierprotein- => CO2 + ACP + 3-Oxooctodecanoyl-ACP in the cytosol. 3-Oxooctodecanoyl-ACP:malonyl-[acyl-carrier-protein] C-acyltransferase (decarboxylating) (EC 2.3.1.0), encoded by peg.1449 and peg.1453.
- NADPH + H+ + 3-Oxooctodecanoyl-ACP <=> NADP + 3-Hydroxyoctodecanoyl-ACP in the cytosol. 3-Hydroxyoctodecanoyl-ACP:NADP+ oxidoreductase (EC 1.1.1.0), encoded by peg.1451.
- 3-Hydroxyoctodecanoyl-ACP <=> H2O + trans-Octodec-2-enoyl-ACP in the cytosol. trans-Octodec-2-enoyl-ACP hydro-lyase (EC 4.2.1.0), encoded by peg.1230.
- NADPH + H+ + trans-Octodec-2-enoyl-ACP => NADP + Octodecanoyl-ACP in the cytosol. Octodecanoyl-ACP:NADP+ oxidoreductase (A-specific) (EC 1.3.1.0), encoded by GAPFILLING.
- H+ [extracellular] + 5-Methylthio-D-ribose [extracellular] <=> H+ [cytosol] + 5-Methylthio-D-ribose [cytosol]. 5-Methylthio-D-ribose transport in/out via proton symport, encoded by GAPFILLING.
- kdo2-lipid a + ADP-L-glycero-D-manno-heptose <=> ADP + heptosyl-kdo2-lipidA in the cytosol. heptosyltransferase I (LPS core synthesis) (EC 2.4.1.-), encoded by GAPFILLING.
- ADP-L-glycero-D-manno-heptose + heptosyl-kdo2-lipidA <=> ADP + heptosyl-heptosyl-kdo2-lipidA in the cytosol. heptosyltransferase II (LPS core synthesis) (EC 2.4.1.-), encoded by (peg.3746) or (peg.3752).
- ATP + heptosyl-heptosyl-kdo2-lipidA <=> ADP + phospho-heptosyl-heptosyl-kdo2-lipidA in the cytosol. LPS heptose kinase I (LPS core synthesis) (EC 2.7.-.-), encoded by GAPFILLING.
- ADP-L-glycero-D-manno-heptose + phospho-heptosyl-heptosyl-kdo2-lipidA <=> ADP + heptosyl-phospho-heptosyl-heptosyl-kdo2-lipidA in the cytosol. heptosyltransferase III (LPS core synthesis) (EC 2.4.1.-), encoded by GAPFILLING.
- ATP + heptosyl-phospho-heptosyl-heptosyl-kdo2-lipidA <=> ADP + phospho-heptosyl-phospho-heptosyl-heptosyl-kdo2-lipidA in the cytosol. LPS heptose kinase II (LPS core synthesis), encoded by GAPFILLING.
- CMP-KDO + phospho-heptosyl-phospho-heptosyl-heptosyl-kdo2-lipidA <=> CMP + kdo-phospho-heptosyl-phospho-heptosyl-heptosyl-kdo2-lipidA in the cytosol. 3-deoxy-D-manno-octulosonic acid transferase III (LPS core biosynthesis), encoded by GAPFILLING.
- H2O [cytosol] + ATP [cytosol] + Ca2+ [extracellular] => ADP [cytosol] + Phosphate [cytosol] + Ca2+ [cytosol] + H+ [cytosol]. calcium transport via ABC system (EC 3.6.3.-), encoded by GAPFILLING.
- Zn2+ [cytosol] + H+ [extracellular] + K+ [extracellular] <=> Zn2+ [extracellular] + H+ [cytosol] + K+ [cytosol]. ZN2t4, encoded by (peg.3310) or (peg.3315).
- H2O [cytosol] + ATP [cytosol] + Zn2+ [extracellular] => ADP [cytosol] + Phosphate [cytosol] + Zn2+ [cytosol] + H+ [cytosol]. Zinc-ABC transport (EC 3.A.1.15.-, 7.2.2.s), encoded by peg.3350 and peg.3351.
- H2O [cytosol] + ATP [cytosol] + Cu2+ [extracellular] => ADP [cytosol] + Phosphate [cytosol] + Cu2+ [cytosol] + H+ [cytosol]. Copper transport via ABC system, encoded by (peg.1947) or (peg.206) or (peg.3305).
- H2O [cytosol] + ATP [cytosol] + Cu2+ [cytosol] => ADP [cytosol] + Phosphate [cytosol] + Cu2+ [extracellular] + H+ [cytosol]. Copper export via ATPase (EC 3.6.3.-, 3.6.3.4, 3.A.3.-.-), encoded by (peg.1947) or (peg.206) or (peg.3305).